One subsystem of SRR9205827.asm1 (Gibbons-Lab/2021_microbiome_course_data), a genome-scale metabolic model of an organism or community that the file does not name: 16 reactions and 9 genes.
The model file names no subsystems; reactions are grouped by the subsystem or pathway that their identifiers have in BiGG, VMH, KEGG or MetaCyc, so a group may be only a fragment of its pathway.

1. N-Acetylneuraminate pyruvate-lyase, EC 2.5.1.56
   N-Acetyl-D-mannosamine + H2O + Phosphoenolpyruvate ⇌ N-Acetylneuraminate + Phosphate  (cytosol)

2. Murein polymerizing transglycosylase
   2 Undecaprenyl-diphospho-N-acetylmuramoyl-(N-acetylglucosamine)-L-ala-D-glu-meso-2,6-diaminopimeloyl-D-ala-D-ala [cytosol] → 2 H+ [cytosol] + Two linked disacharide pentapeptide murein units (uncrosslinked, middle of chain) [periplasm] + 2 Undecaprenyl diphosphate [cytosol]
   Genes: k141_104_90 or k141_114_323 or k141_35_242 or k141_72_107 or (k141_104_90 and k141_72_107) or (k141_114_323 and k141_72_107) or (k141_35_242 and k141_72_107)

3. Murein crosslinking transpeptidase 1A:(A2pm->D-ala) (periplasm)
   Two linked disacharide pentapeptide murein units (uncrosslinked, middle of chain) → D-Alanine + Two disacharide linked murein units, pentapeptide crosslinked tetrapeptide (A2pm->D-ala) (middle of chain)  (periplasm)
   Genes: k141_114_323 or k141_35_242 or k141_49_25 or k141_72_111

4. Murein D,D-carboxypeptidase (murein5px4p) (periplasm), EC 3.4.16.4
   H2O + Two disacharide linked murein units, pentapeptide crosslinked tetrapeptide (A2pm->D-ala) (middle of chain) → D-Alanine + Two disacharide linked murein units, tetrapeptide corsslinked tetrapeptide (A2pm->D-ala) (middle of chain)  (periplasm)
   Genes: k141_99_93

5. Murein L,D-carboxypeptidase (murein5px4p) (periplasm), EC 3.4.17.13
   H2O + Two disacharide linked murein units, pentapeptide crosslinked tetrapeptide (A2pm->D-ala) (middle of chain) → D-Alanyl-D-alanine + Two disacharide linked murein units, tripeptide crosslinked tetrapeptide (A2pm->D-ala) (middle of chain)  (periplasm)
   Genes: k141_68_106

6. Murein crosslinking transpeptidase 1B:(A2pm->A2pm) (periplasm)
   Two linked disacharide pentapeptide murein units (uncrosslinked, middle of chain) → D-Alanyl-D-alanine + Two disacharide linked murein units, pentapeptide corsslinked tripeptide (A2pm->A2pm) (middle of chain)  (periplasm)
   Genes: k141_114_323 or k141_35_242 or k141_49_25 or k141_68_106

7. Murein L,D-carboxypeptidase (murein5px3p) (periplasm), EC 3.4.17.13
   H2O + Two disacharide linked murein units, pentapeptide corsslinked tripeptide (A2pm->A2pm) (middle of chain) → D-Alanyl-D-alanine + Two disacharide linked murein units, tripeptide crosslinked tripeptide (A2pm->A2pm) (middle of chain)  (periplasm)
   Genes: k141_68_106

8. Murein D,D-carboxypeptidase (murein5p5p) (periplasm), EC 3.4.16.4
   H2O + Two linked disacharide pentapeptide murein units (uncrosslinked, middle of chain) → D-Alanine + Two linked disacharide pentapeptide and tetrapeptide murein units (uncrosslinked, middle of chain)  (periplasm)
   Genes: k141_99_93

9. Murein D,D-carboxypeptidase (murein5p4p) (periplasm), EC 3.4.16.4
   H2O + Two linked disacharide pentapeptide and tetrapeptide murein units (uncrosslinked, middle of chain) → D-Alanine + Two linked disacharide tetrapeptide murein units (uncrosslinked, middle of chain)  (periplasm)
   Genes: k141_99_93

10. Murein L,D-carboxypeptidase (murein4p4p) (periplasm), EC 3.4.17.13
   H2O + Two linked disacharide tetrapeptide murein units (uncrosslinked, middle of chain) → D-Alanine + Two linked disacharide tetrapeptide and tripeptide murein units (uncrosslinked, middle of chain)  (periplasm)
   Genes: k141_68_106

11. Murein L,D-carboxypeptidase (murein4p3p) (periplasm), EC 3.4.17.13
   H2O + Two linked disacharide tetrapeptide and tripeptide murein units (uncrosslinked, middle of chain) → D-Alanine + Two linked disacharide tripeptide murein units (uncrosslinked, middle of chain)  (periplasm)
   Genes: k141_68_106

12. Murein L,D-carboxypeptidase (murein5p5p) (periplasm), EC 3.4.17.13
   H2O + Two linked disacharide pentapeptide murein units (uncrosslinked, middle of chain) → D-Alanyl-D-alanine + Two linked disacharide pentapeptide and tripeptide murein units (uncrosslinked, middle of chain)  (periplasm)
   Genes: k141_68_106

13. Murein D,D-carboxypeptidase (murein5p3p) (periplasm), EC 3.4.16.4
   H2O + Two linked disacharide pentapeptide and tripeptide murein units (uncrosslinked, middle of chain) → D-Alanine + Two linked disacharide tetrapeptide and tripeptide murein units (uncrosslinked, middle of chain)  (periplasm)
   Genes: k141_99_93

14. Murein polymerizing transglycosylase 2 (three linked units)
   Two linked disacharide pentapeptide murein units (uncrosslinked, middle of chain) [periplasm] + Undecaprenyl-diphospho-N-acetylmuramoyl-(N-acetylglucosamine)-L-ala-D-glu-meso-2,6-diaminopimeloyl-D-ala-D-ala [cytosol] → H+ [cytosol] + Three linked disacharide pentapeptide murein units (uncrosslinked, middle of chain) [periplasm] + Undecaprenyl diphosphate [cytosol]
   Genes: k141_104_90 or k141_114_323 or k141_120_44 or k141_35_242 or k141_72_107 or (k141_104_90 and k141_72_107) or (k141_114_323 and k141_72_107) or (k141_35_242 and k141_72_107)

15. Murein crosslinking transpeptidase 1A:(A2pm->D-ala) (periplasm)
   Three linked disacharide pentapeptide murein units (uncrosslinked, middle of chain) → 2 D-Alanine + Three disacharide linked murein units (pentapeptide crosslinked tetrapeptide (A2pm->D-ala) tetrapeptide corsslinked tetrapeptide (A2pm->D-ala)) (middle of chain)  (periplasm)
   Genes: k141_114_323 or k141_35_242 or k141_49_25 or k141_72_111

16. Murein D,D-carboxypeptidase (murein5px4px4p) (periplasm), EC 3.4.16.4
   H2O + Three disacharide linked murein units (pentapeptide crosslinked tetrapeptide (A2pm->D-ala) tetrapeptide corsslinked tetrapeptide (A2pm->D-ala)) (middle of chain) → D-Alanine + Three disacharide linked murein units (tetrapeptide crosslinked tetrapeptide (A2pm->D-ala) & tetrapeptide corsslinked tetrapeptide (A2pm->D-ala)) (middle of chain)  (periplasm)
   Genes: k141_99_93

Subsystem: Murein Biosynthesis